AGORA2 Salmonella enterica subsp enterica serovar Montevideo str CT 02035278: Purine catabolism
Organism: Salmonella enterica subsp enterica serovar Montevideo str CT 02035278
9 reactions and 11 genes.

1. 5aizc decarboxylase, EC 4.1.1.21
   5-amino-1-(5-phospho-D-ribosyl)imidazole-4-carboxylate + H+ -> 5-amino-1-(5-phospho-D-ribosyl)imidazole + CO2  (cytosol)
   Genes: (SEEM5278_RS37020 and SEEM5278_RS28440) or SEEM5278_RS28440 or SEEM5278_RS37020
   MetaNetX MNXR81638

2. adenosine hydrolase, EC 3.2.2.8
   Adenosine + H2O -> Adenine + D-ribose  (cytosol)
   Genes: SEEM5278_RS29725
   MetaNetX MNXR68287

3. Purine-Nucleoside Phosphorylase (Deoxyadenosine), EC 2.4.2.1
   2-deoxyadenosine + phosphate <-> 2-Deoxy-D-ribose 1-phosphate + Adenine  (cytosol)
   Genes: SEEM5278_RS29370 or SEEM5278_RS45220
   Rhea 27745; KEGG R02557; MetaNetX MNXR103344

4. Purine-Nucleoside Phosphorylase (Deoxyguanosine), EC 2.4.2.1, 2.4.2.4
   Deoxyguanosine + phosphate <-> 2-Deoxy-D-ribose 1-phosphate + Guanine  (cytosol)
   Genes: SEEM5278_RS29370 or SEEM5278_RS45220
   Rhea 27741; KEGG R01969; MetaNetX MNXR103346

5. Purine-Nucleoside Phosphorylase (Deoxyinosine), EC 2.4.2.1, 2.4.2.4
   Deoxyinosine + phosphate <-> 2-Deoxy-D-ribose 1-phosphate + Hypoxanthine  (cytosol)
   Genes: SEEM5278_RS29370 or SEEM5278_RS45220
   Rhea 27753; KEGG R02748; MetaNetX MNXR103348

6. Purine-Nucleoside Phosphorylase (Inosine), EC 2.4.2.1, 2.4.2.15
   Inosine + phosphate <-> Hypoxanthine + alpha-D-Ribose 1-phosphate  (cytosol)
   Genes: SEEM5278_RS29370 or SEEM5278_RS45220
   Rhea 27649; KEGG R01863; MetaNetX MNXR103347

7. Purine-Nucleoside Phosphorylase (Guanosine), EC 2.4.2.1, 2.4.2.15
   Guanosine + phosphate <-> Guanine + alpha-D-Ribose 1-phosphate  (cytosol)
   Genes: SEEM5278_RS29370 or SEEM5278_RS45220
   Rhea 13236; KEGG R02147; MetaNetX MNXR103345

8. 5-Nucleotidase (IMP), EC 3.1.3.5, 3.1.3.99
   H2O + IMP -> Inosine + phosphate  (cytosol)
   Genes: SEEM5278_RS29640 or SEEM5278_RS47510 or SEEM5278_RS41920 or SEEM5278_RS47505
   Rhea 27721; KEGG R01126; MetaNetX MNXR102030

9. xanthine phosphoribosyltransferase, EC 2.4.2.22, 2.4.2.8
   5-Phospho-alpha-D-ribose 1-diphosphate + Xanthine -> Diphosphate + Xanthosine 5-phosphate  (cytosol)
   Genes: SEEM5278_RS39205 or SEEM5278_RS33215
   KEGG R02142; MetaNetX MNXR105243